Folate biosynthesis in Clostridium saccharobutylicum DSM 13864
Subsystem of KBase model GCF_000473995.1, a genome-scale metabolic model of Clostridium saccharobutylicum DSM 13864. It holds 13 reactions and 9 genes.
The model file names no subsystems; reactions are grouped by the subsystem or pathway that their identifiers have in BiGG, VMH, KEGG or MetaCyc, so a group may be only a fragment of its pathway.

1. chorismate:L-glutamine aminotransferase, EC 2.6.1.85
   L-Glutamine + Chorismate <=> L-Glutamate + ADC  (cytosol)
   Genes: CLSA_RS05510 or CLSA_RS11415 or pabB

2. 7,8-dihydropteroate:L-glutamate ligase (ADP-forming), EC 6.3.2.12, 6.3.2.17
   ATP + L-Glutamate + Dihydropteroate => ADP + Phosphate + H+ + Dihydrofolate  (cytosol)
   Genes: CLSA_RS13335

3. Tetrahydrofolate:L-glutamate gamma-ligase (ADP-forming), EC 6.3.2.17
   ATP + L-Glutamate + Tetrahydrofolate => ADP + Phosphate + H+ + THF-L-glutamate  (cytosol)
   Genes: CLSA_RS13335

4. 4-amino-4-deoxychorismate pyruvate-lyase, EC 4.1.3.38
   ADC => Pyruvate + H+ + ABEE  (cytosol)
   Genes: CLSA_RS05520

5. 2-amino-4-hydroxy-6-hydroxymethyl-7,8-dihydropteridine-diphosphate:4-aminobenzoate 2-amino-4-hydroxydihydropteridine-6-methenyltransferase, EC 2.5.1.15
   ABEE + 2-Amino-4-hydroxy-6-hydroxymethyl-7-8-dihydropteridinediphosphate => PPi + H+ + Dihydropteroate  (cytosol)
   Genes: folP

6. 2-amino-4-hydroxy-6-hydroxymethyl-7,8-dihydropteridine:4-aminobenzoate 2-amino-4-hydroxydihydropteridine-6-methenyltransferase, EC 2.5.1.15
   ABEE + 6-hydroxymethyl dihydropterin <=> H2O + Dihydropteroate  (cytosol)
   Genes: folP

7. GTP 8,9-hydrolase, EC 3.5.4.16
   H2O + GTP => Formamidopyrimidine nucleoside triphosphate  (cytosol)
   Genes: folE

8. formamidopyrimidine nucleoside triphosphate amidohydrolase, EC 3.5.4.16
   H2O + Formamidopyrimidine nucleoside triphosphate <=> Formate + H+ + 2,5-Diaminopyrimidine nucleoside triphosphate  (cytosol)
   Genes: folE

9. 2,5-Diaminopyrimidine nucleoside triphosphate mutase, EC 3.5.4.16
   2,5-Diaminopyrimidine nucleoside triphosphate <=> 2,5-Diamino-6-(5'-triphosphoryl-3',4'-trihydroxy-2'-oxopentyl)- amino-4-oxopyrimidine  (cytosol)
   Genes: folE

10. 2-Amino-4-hydroxy-6-(erythro-1,2,3-trihydroxypropyl) dihydropteridine triphosphate hydrolase, EC 3.5.4.16
   2,5-Diamino-6-(5'-triphosphoryl-3',4'-trihydroxy-2'-oxopentyl)- amino-4-oxopyrimidine => H2O + 7,8-Dihydroneopterin 3'-triphosphate  (cytosol)
   Genes: folE

11. 2-Amino-4-hydroxy-6-(erythro-1,2,3-trihydroxypropyl) dihydropteridine triphosphate phosphohydrolase (alkaline optimum), EC 3.1.3.1
   3 H2O + 7,8-Dihydroneopterin 3'-triphosphate => 3 Phosphate + 3 H+ + Dihydroneopterin  (cytosol)
   Genes: CLSA_RS01295

12. 2-amino-4-hydroxy-6-(D-erythro-1,2,3-trihydroxypropyl)-7,8-dihydropteridine glycolaldehyde-lyase, EC 4.1.2.25
   Dihydroneopterin <=> Glycolaldehyde + 6-hydroxymethyl dihydropterin  (cytosol)
   Genes: folK

13. ATP:2-amino-4-hydroxy-6-hydroxymethyl-7,8-dihydropteridine 6'-pyrophosphotransferase, EC 2.7.6.3
   ATP + 6-hydroxymethyl dihydropterin <=> AMP + H+ + 2-Amino-4-hydroxy-6-hydroxymethyl-7-8-dihydropteridinediphosphate  (cytosol)
   Genes: folK

Genes: folP, folK, folE, CLSA_RS01295, CLSA_RS05520, CLSA_RS05510, CLSA_RS11415, pabB, CLSA_RS13335